One subsystem of Published model iND750, a genome-scale metabolic model of Saccharomyces cerevisiae S288C: 9 reactions and 2 genes.
The model file names no subsystems; reactions are grouped by the subsystem or pathway that their identifiers have in BiGG, VMH, KEGG or MetaCyc, so a group may be only a fragment of its pathway.

reaction | equation | compartment | EC | gene rule | PMID
4-amino-5-hydroxymethyl-2-methylpyrimidine synthetase | 5-amino-1-(5-phospho-D-ribosyl)imidazole + 2 H+ → 4-Amino-5-hydroxymethyl-2-methylpyrimidine + Glycolaldehyde + Phosphate | cytosol | - | - | -
thiamin diphosphatase, extracellular | 2 H2O + Thiamine diphosphate → H+ + 2 Phosphate + Thiamin | extraorganism | 3.1.3.2 | PHO3 [YBR092C] | -
thiamin phosphatase | H2O + Thiamin monophosphate → Phosphate + Thiamin | cytosol | 3.1.3.2 | - | -
thiamine diphosphokinase | ATP + Thiamin → AMP + H+ + Thiamine diphosphate | cytosol | 2.7.6.2 | THI80 [YOR143C] | -
thiamine-diphosphate kinase | ATP + Thiamine diphosphate → ADP + Thiamin triphosphate | cytosol | 2.7.4.15, 2.7.6.2 | THI80 [YOR143C] | -
thiaminase | H2O + Thiamin → 4-Amino-5-hydroxymethyl-2-methylpyrimidine + 4-Methyl-5-(2-hydroxyethyl)-thiazole + H+ | cytosol | 3.5.99.2 | - | -
thiamin phosphatase, extracellular | H2O + Thiamin monophosphate → Phosphate + Thiamin | extraorganism | 3.1.3.2 | PHO3 [YBR092C] | -
thiazole phosphate synthesis (xylulose 5-phosphate), yeast-specific | O-Acetyl-L-homoserine + L-Cysteine + Glycine + H+ + D-Xylulose 5-phosphate → 4-Aminobutanoate + 4-Methyl-5-(2-phosphoethyl)-thiazole + Acetate + CO2 + 3 H2O + Ammonium + Pyruvate | cytosol | - | - | -
thiazole phosphate synthesis (ribose 5-phosphate), yeast-specifc | O-Acetyl-L-homoserine + L-Cysteine + Glycine + H+ + alpha-D-Ribose 5-phosphate → 4-Aminobutanoate + 4-Methyl-5-(2-phosphoethyl)-thiazole + Acetate + CO2 + 3 H2O + Ammonium + Pyruvate | cytosol | - | - | -

Subsystem: Thiamine metabolism